One subsystem of 24_shewanella_putrefaciens_gca_003315425 (hariszaf/metabolic_toy_model), a genome-scale metabolic model of an organism or community that the file does not name: 15 reactions and 16 genes.
The model file names no subsystems; reactions are grouped by the subsystem or pathway that their identifiers have in BiGG, VMH, KEGG or MetaCyc, so a group may be only a fragment of its pathway.

- 2-Oxoglutarate + L-histidinol-phosphate <=> L-Glutamate + imidazole acetol-phosphate in the cytosol. 5-Amino-2-oxopentanoate:2-oxoglutarate aminotransferase (EC 2.6.1.9), encoded by ENSB:6za73jfjyGm31n_.
- L-Glutamate + Formamide => H2O + N-Formimino-L-glutamate in the cytosol. N-Formimino-L-glutamate formiminohydrolase (EC 3.5.3.8), encoded by ENSB:G2M1EGyCrmC48QQ.
- ATP + PRPP => PPi + H+ + Phosphoribosyl-ATP in the cytosol. 1-(5-phospho-D-ribosyl)-ATP:diphosphate phospho-alpha-D-ribosyl-transferase (EC 2.4.2.17), encoded by ENSB:bUx4kJMn4t7X5GP.
- H2O + Phosphoribosyl-ATP => PPi + 2 H+ + Phosphoribosyl-AMP in the cytosol. Phosphoribosyl-ATP pyrophosphohydrolase (EC 3.6.1.31), encoded by ENSB:b3X5fvRlg5KXnLs.
- H2O + Phosphoribosyl-AMP <=> phosphoribosylformiminoaicar-phosphate in the cytosol. 1-(5-phospho-D-ribosyl)-AMP 1,6-hydrolase (EC 3.5.4.19), encoded by ENSB:b3X5fvRlg5KXnLs.
- H+ + phosphoribosylformiminoaicar-phosphate <=> phosphoribulosylformimino-AICAR-phosphate in the cytosol. N-(5'-Phospho-D-ribosylformimino)-5-amino-1- (5''-phospho-D-ribosyl)-4-imidazolecarboxamide ketol-isomerase (EC 5.3.1.16), encoded by ENSB:bpxPpQwvQlDfNFe.
- L-Glutamine + phosphoribulosylformimino-AICAR-phosphate => L-Glutamate + 2 H+ + D-erythro-imidazol-glycerol-phosphate + AICAR in the cytosol. Imidazole-glycerol-3-phosphate synthase (EC 2.4.2.-, 4.1.3.-, 4.3.2.10), encoded by ENSB:MHS1S6Kb2G3ZOFJ or ENSB:25zP87fNN8RXCvR or ENSB:mugif0smSvIYtGq or ENSB:zt1QErlmaOqH2K8.
- D-erythro-imidazol-glycerol-phosphate => H2O + imidazole acetol-phosphate in the cytosol. D-erythro-1-(Imidazol-4-yl)glycerol 3-phosphate hydro-lyase (EC 4.2.1.19), encoded by ENSB:Xs4IYKEyj5feypb.
- H2O + L-histidinol-phosphate => Phosphate + L-Histidinol in the cytosol. L-Histidinol-phosphate phosphohydrolase (EC 3.1.3.15), encoded by ENSB:Xs4IYKEyj5feypb.
- NAD + L-Histidinol <=> NADH + H+ + L-Histidinal in the cytosol. L-Histidinol:NAD+ oxidoreductase (EC 1.1.1.23), encoded by ENSB:0lAas2eu_FrQkcC.
- H2O + NAD + L-Histidinal => NADH + 2 H+ + L-Histidine in the cytosol. L-Histidinal:NAD+ oxidoreductase (EC 1.1.1.23), encoded by ENSB:0lAas2eu_FrQkcC.
- L-Histidine => NH3 + Urocanate in the cytosol. L-histidine ammonia-lyase (urocanate-forming) (EC 4.3.1.3), encoded by ENSB:gGB56NcZVT1vuCF.
- H+ + 4-Imidazolone-5-propanoate <=> H2O + Urocanate in the cytosol. 4,5-Dihydro-4-oxo-5-imidazolepropanoate hydro-lyase (EC 4.2.1.49), encoded by ENSB:WCGSVe9KwmmPeIG.
- H2O + H+ + 4-Imidazolone-5-propanoate => N-Formimino-L-glutamate in the cytosol. 4-imidazolone-5-propanoate amidohydrolase (EC 3.5.2.7), encoded by ENSB:xCNfKyqHn_v_NLD.
- H2O + NAD + Imidazole acetaldehyde => NADH + 2 H+ + 4-Imidazoleacetate in the cytosol. Imidazole acetaldehyde:NAD+ oxidoreductase (EC 1.2.1.3), encoded by ENSB:k2oqLnhEf9TS1dk or ENSB:M9tIqG3JuRjpFbk.

Subsystem: Histidine metabolism